# Cardiolipin Biosynthesis CL(i-13:0/i-17:0/i-17:0/i-18:0) (SMP0058716, PW059641)

Organism: Homo sapiens
Category: Disease

## Reactions
1. NADH + Dihydroxyacetone phosphate + Hydrogen Ion => NAD + Glycerol 3-phosphate; enzyme: Glycerol-3-phosphate dehydrogenase [NAD(+)], cytoplasmic (GPD1)
2. Isotridecanoyl-CoA + Glycerol 3-phosphate => Coenzyme A + LPA(i-13:0/0:0); enzyme: Glycerol-3-phosphate acyltransferase 1, mitochondrial (GPAM)
3. LPA(i-13:0/0:0) + Isoheptadecanoyl-CoA => Coenzyme A + PA(i-13:0/i-17:0); enzyme: 1-acyl-sn-glycerol-3-phosphate acyltransferase epsilon (AGPAT5)
4. Cytidine triphosphate + PA(i-13:0/i-17:0) => CDP-DG(i-13:0/i-17:0) + Pyrophosphate; enzyme: Phosphatidate cytidylyltransferase 2 (CDS2); EC 2.7.7.41
5. CDP-DG(i-13:0/i-17:0) + Glycerol 3-phosphate => Cytidine monophosphate + PGP(i-13:0/i-17:0); enzyme: CDP-diacylglycerol--glycerol-3-phosphate 3-phosphatidyltransferase, mitochondrial (PGS1); EC 2.7.8.5
6. Water + PGP(i-13:0/i-17:0) => PG(i-13:0/i-17:0) + Phosphate; enzyme: Phosphatidylglycerophosphatase and protein-tyrosine phosphatase 1 (PTPMT1)
7. PG(i-13:0/i-17:0) + CDP-DG(i-17:0/i-18:0) => Cytidine monophosphate + CL(i-13:0/i-17:0/i-17:0/i-18:0); enzyme: Cardiolipin synthase (CRLS1)

## Linked pathways
Glycolysis via Dihydroxyacetone phosphate

## Proteins
Phosphatidate cytidylyltransferase 2 (CDS2, O95674); Cardiolipin synthase (CRLS1, Q9UJA2); CDP-diacylglycerol--glycerol-3-phosphate 3-phosphatidyltransferase, mitochondrial (PGS1, Q32NB8); Glycerol-3-phosphate acyltransferase 1, mitochondrial (GPAM, Q9HCL2); Glycerol-3-phosphate dehydrogenase [NAD(+)], cytoplasmic (GPD1, P21695); Phosphatidylglycerophosphatase and protein-tyrosine phosphatase 1 (PTPMT1, Q8WUK0); 1-acyl-sn-glycerol-3-phosphate acyltransferase epsilon (AGPAT5, Q9NUQ2)

## Metabolites
CDP-DG(i-13:0/i-17:0); CDP-DG(i-17:0/i-18:0); CL(i-13:0/i-17:0/i-17:0/i-18:0); Coenzyme A; Cytidine monophosphate; Cytidine triphosphate; Dihydroxyacetone phosphate; Glycerol 3-phosphate; Hydrogen Ion; Isoheptadecanoyl-CoA; Isotridecanoyl-CoA; LPA(i-13:0/0:0); NAD; NADH; PA(i-13:0/i-17:0); PG(i-13:0/i-17:0); PGP(i-13:0/i-17:0); Phosphate; Pyrophosphate; Water

## Summary
Cardiolipin (CL) is an important component of the inner mitochondrial membrane where it constitutes about 20% of the total lipid composition. It is essential for the optimal function of numerous enzymes that are involved in mitochondrial energy metabolism. (Wikipedia) Cardiolipin biosynthesis occurs mainly in the mitochondria, but there also exists an alternative synthesis route for CDP-diacylglycerol that takes place in the endoplasmic reticulum. This second route may supplement this pathway. All membrane-localized enzymes are coloured dark green in the image. First, dihydroxyacetone phosphate (or glycerone phosphate) from glycolysis is used by the cytosolic enzyme glycerol-3-phosphate dehydrogenase [NAD(+)] to synthesize sn-glycerol 3-phosphate. Second, the mitochondrial outer membrane enzyme glycerol-3-phosphate acyltransferase esterifies an acyl-group to the sn-1 position of sn-glycerol 3-phosphate to form 1-acyl-sn-glycerol 3-phosphate (lysophosphatidic acid or LPA). Third, the enzyme 1-acyl-sn-glycerol-3-phosphate acyltransferase converts LPA into phosphatidic acid (PA or 1,2-diacyl-sn-glycerol 3-phosphate) by esterifying an acyl-group to the sn-2 position of the glycerol backbone. PA is then transferred to the inner mitochondrial membrane to continue cardiolipin synthesis. Fourth, magnesium-dependent phosphatidate cytidylyltransferase catalyzes the conversion of PA into CDP-diacylglycerol. Fifth, CDP-diacylglycerol--glycerol-3-phosphate 3-phosphatidyltransferase synthesizes phosphatidylglycerophosphate (PGP). Sixth, phosphatidylglycerophosphatase and protein-tyrosine phosphatase dephosphorylates PGP to form phosphatidylglycerol (PG). Last, cardiolipin synthase catalyzes the synthesis of cardiolipin by transferring a phosphatidyl group from a second CDP-diacylglycerol to PG. It requires a divalent metal cation cofactor. Newly synthesized cardiolipins undergo remodeling, a process carried out by the enzyme tafazzin. A mutated tafazzin gene disrupts this post-synthetic remodeling and causes Barth syndrome (BTHS), an X-linked human disease (PMID: 16973164). BTHS patients seem to lack acyl specificity and consequently, many potential cardiolipin species can exist (PMID: 16226238).

## References
PMID 16678169, PMID 21173190, PMID 22409430, PMID 18238778, PMID 16460752, PMID 24549054, PMID 7772607, PMID 14702039, PMID 17974005